Cardiolipin Biosynthesis CL(18:0/18:1(11Z)/16:1(9Z)/18:0) (SMP0069549, PW070562)

Organism: Mus musculus
Category: Metabolic

Summary
Cardiolipin (CL) is an important component of the inner mitochondrial membrane where it constitutes about 20% of the total lipid composition. It is essential for the optimal function of numerous enzymes that are involved in mitochondrial energy metabolism (Wikipedia). Cardiolipin biosynthesis occurs mainly in the mitochondria, but there also exists an alternative synthesis route for CDP-diacylglycerol that takes place in the endoplasmic reticulum. This second route may supplement this pathway. All membrane-localized enzymes are coloured dark green in the image. First, dihydroxyacetone phosphate (or glycerone phosphate) from glycolysis is used by the cytosolic enzyme glycerol-3-phosphate dehydrogenase [NAD(+)] to synthesize sn-glycerol 3-phosphate. Second, the mitochondrial outer membrane enzyme glycerol-3-phosphate acyltransferase esterifies an acyl-group to the sn-1 position of sn-glycerol 3-phosphate to form 1-acyl-sn-glycerol 3-phosphate (lysophosphatidic acid or LPA). Third, the enzyme 1-acyl-sn-glycerol-3-phosphate acyltransferase converts LPA into phosphatidic acid (PA or 1,2-diacyl-sn-glycerol 3-phosphate) by esterifying an acyl-group to the sn-2 position of the glycerol backbone. PA is then transferred to the inner mitochondrial membrane to continue cardiolipin synthesis. Fourth, magnesium-dependent phosphatidate cytidylyltransferase catalyzes the conversion of PA into CDP-diacylglycerol. Fifth, CDP-diacylglycerol--glycerol-3-phosphate 3-phosphatidyltransferase synthesizes phosphatidylglycerophosphate (PGP). Sixth, phosphatidylglycerophosphatase and protein-tyrosine phosphatase dephosphorylates PGP to form phosphatidylglycerol (PG). Last, cardiolipin synthase catalyzes the synthesis of cardiolipin by transferring a phosphatidyl group from a second CDP-diacylglycerol to PG. It requires a divalent metal cation cofactor.

Reactions
1. NADH + Dihydroxyacetone phosphate + Hydrogen Ion => NAD + Glycerol 3-phosphate; catalyst: Glycerol-3-phosphate dehydrogenase [NAD(+)], cytoplasmic (Gpd1)
2. Stearoyl-CoA + Glycerol 3-phosphate => Coenzyme A + LPA(18:0/0:0); catalyst: Glycerol-3-phosphate acyltransferase 1, mitochondrial (Gpam)
3. LPA(18:0/0:0) + cis-Vaccenoyl-CoA => Coenzyme A + PA(18:0/18:1(11Z)); catalyst: 1-acyl-sn-glycerol-3-phosphate acyltransferase epsilon (Agpat5)
4. Transport: PA(18:0/18:1(11Z)) [Mitochondrial Outer Membrane] => PA(18:0/18:1(11Z)) [Mitochondrial Inner Membrane]
5. Cytidine triphosphate + PA(18:0/18:1(11Z)) => CDP-DG(18:0/18:1(11Z)) + Pyrophosphate; catalyst: Phosphatidate cytidylyltransferase 2 (Cds2); EC 2.7.7.41
6. CDP-DG(18:0/18:1(11Z)) + Glycerol 3-phosphate => Cytidine monophosphate + PGP(18:0/18:1(11Z)); catalyst: CDP-diacylglycerol--glycerol-3-phosphate 3-phosphatidyltransferase, mitochondrial (Pgs1); EC 2.7.8.5
7. Water + PGP(18:0/18:1(11Z)) => PG(18:0/18:1(11Z)) + Phosphate; catalyst: Phosphatidylglycerophosphatase and protein-tyrosine phosphatase 1 (Ptpmt1)
8. PG(18:0/18:1(11Z)) + CDP-DG(16:1(9Z)/18:0) => Cytidine monophosphate + CL(18:0/18:1(11Z)/16:1(9Z)/18:0); catalyst: Cardiolipin synthase (CMP-forming) (Crls1)

Linked pathways
Glycolysis via Dihydroxyacetone phosphate

Proteins
Glycerol-3-phosphate acyltransferase 1, mitochondrial (Gpam, Q61586); Phosphatidylglycerophosphatase and protein-tyrosine phosphatase 1 (Ptpmt1, Q66GT5); CDP-diacylglycerol--glycerol-3-phosphate 3-phosphatidyltransferase, mitochondrial (Pgs1, Q8BHF7); Phosphatidate cytidylyltransferase 2 (Cds2, Q99L43); 1-acyl-sn-glycerol-3-phosphate acyltransferase epsilon (Agpat5, Q9D1E8); Cardiolipin synthase (CMP-forming) (Crls1, Q80ZM8); Glycerol-3-phosphate dehydrogenase [NAD(+)], cytoplasmic (Gpd1, P13707)

Metabolites
CDP-DG(16:1(9Z)/18:0); CDP-DG(18:0/18:1(11Z)); CL(18:0/18:1(11Z)/16:1(9Z)/18:0); Coenzyme A; Cytidine monophosphate; Cytidine triphosphate; Dihydroxyacetone phosphate; Glycerol 3-phosphate; Hydrogen Ion; LPA(18:0/0:0); NAD; NADH; PA(18:0/18:1(11Z)); PG(18:0/18:1(11Z)); PGP(18:0/18:1(11Z)); Phosphate; Pyrophosphate; Stearoyl-CoA; Water; cis-Vaccenoyl-CoA